One subsystem of acl1_transposed_filled_constrained (YahyaFarooqi/AntiGEM), a genome-scale metabolic model of Bacillus subtilis subsp. subtilis str. 168: 12 reactions and 13 genes.
The model file names no subsystems; reactions are grouped by the subsystem or pathway that their identifiers have in BiGG, VMH, KEGG or MetaCyc, so a group may be only a fragment of its pathway.

reaction | equation | compartment | EC | gene rule | PMID
Chorismate mutase | Chorismate => Prephenate | cytosol | 5.4.99.5 | aroH [BSU22690] or thrR [BSU27910] or aroX [BSU29750] | -
Prephenate dehydrogenase | Nicotinamide adenine dinucleotide + Prephenate => 3-(4-Hydroxyphenyl)pyruvate + CO2 + Nicotinamide adenine dinucleotide - reduced | cytosol | 1.3.1.12 | tyrA [BSU22610] | -
Prephenate dehydratase | H+ + Prephenate => CO2 + H2O + Phenylpyruvate | cytosol | 4.2.1.91, 4.2.1.51 | pheA [BSU27900] | - Closed in the default model.
Chorismate synthase | Chorismate + Phosphate => 5-O-(1-Carboxyvinyl)-3-phosphoshikimate | cytosol | 4.2.3.5 | aroF [BSU22710] | -
3-phosphoshikimate 1-carboxyvinyltransferase | 5-O-(1-Carboxyvinyl)-3-phosphoshikimate + Phosphate => Phosphoenolpyruvate + Shikimate 5-phosphate | cytosol | 2.5.1.19 | aroA [BSU22600] | -
Shikimate kinase | ADP + H+ + Shikimate 5-phosphate => ATP + Shikimate | cytosol | 2.7.1.71 | aroK [BSU03150] | -
Shikimate dehydrogenase | Nicotinamide adenine dinucleotide phosphate + Shikimate => 3-Dehydroshikimate + H+ + Nicotinamide adenine dinucleotide phosphate - reduced | cytosol | 1.1.1.25, 1.1.1.282 | aroE [BSU25660] | -
3-dehydroquinate dehydratase, irreversible | 3-Dehydroshikimate + H2O => 3-Dehydroquinate | cytosol | 4.2.1.10 | aroC [BSU23080] | -
3-dehydroquinate synthase | 3-Dehydroquinate + Phosphate => 2-Dehydro-3-deoxy-D-arabino-heptonate 7-phosphate | cytosol | 4.2.3.4 | aroB [BSU22700] | -
3-deoxy-D-arabino-heptulosonate 7-phosphate synthetase | 2-Dehydro-3-deoxy-D-arabino-heptonate 7-phosphate + Phosphate => D-Erythrose 4-phosphate + H2O + Phosphoenolpyruvate | cytosol | 2.5.1.54 | aroX [BSU29750] | -
Phenylalanine transaminase | 2-Oxoglutarate + L-Phenylalanine => L-Glutamate + Phenylpyruvate | cytosol | 2.6.1.57, 2.6.1.5, 2.6.1.9, 2.6.1.1 | hisC [BSU22620] or hisH [BSU34890] | - Closed in the default model.
Tyrosine transaminase | 2-Oxoglutarate + L-Tyrosine => 3-(4-Hydroxyphenyl)pyruvate + L-Glutamate | cytosol | 2.6.1.57, 2.6.1.5, 2.6.1.9, 2.6.1.1 | hisC [BSU22620] or hisH [BSU34890] | - Closed in the default model.

Subsystem: Tyrosine, Tryptophan, and Phenylalanine Metabolism